SRR9274780.asm1 (Gibbons-Lab/2021_microbiome_course_data): Pentose phosphate pathway
Organism: an organism or community that the file does not name
15 reactions and 17 genes.
The model file names no subsystems; reactions are grouped by the subsystem or pathway that their identifiers have in BiGG, VMH, KEGG or MetaCyc, so a group may be only a fragment of its pathway.

- D-Glucose 6-phosphate + NADP+ <=> 6-phospho-D-glucono-1,5-lactone + H+ + NADPH in the cytosol. Glucose 6-phosphate dehydrogenase (EC 1.1.1.363, 1.1.1.49), encoded by k141_109_176.
- 6-phospho-D-glucono-1,5-lactone + H2O => 6-Phospho-D-gluconate + H+ in the cytosol. 6-phosphogluconolactonase (EC 3.1.1.31), encoded by k141_109_176 or k141_109_177 or k141_29_17 or k141_31_2.
- 6-Phospho-D-gluconate => 2-Dehydro-3-deoxy-D-gluconate 6-phosphate + H2O in the cytosol. 6-phosphogluconate dehydratase (EC 4.2.1.12), encoded by k141_126_92.
- 2-Dehydro-3-deoxy-D-gluconate 6-phosphate => Glyceraldehyde 3-phosphate + Pyruvate in the cytosol. 2-dehydro-3-deoxy-phosphogluconate aldolase (EC 4.1.2.14, 4.1.2.55), no gene assigned.
- Glyceraldehyde 3-phosphate + Sedoheptulose 7-phosphate <=> D-Erythrose 4-phosphate + D-Fructose 6-phosphate in the cytosol. Transaldolase (EC 2.2.1.2), encoded by k141_36_105.
- Sedoheptulose 1,7-bisphosphate <=> Dihydroxyacetone phosphate + D-Erythrose 4-phosphate in the cytosol. Sedoheptulose 1,7-bisphosphate D-glyceraldehyde-3-phosphate-lyase (EC 4.1.2.13), encoded by k141_77_55.
- D-Erythrose 4-phosphate + D-Xylulose 5-phosphate <=> D-Fructose 6-phosphate + Glyceraldehyde 3-phosphate in the cytosol. Transketolase (EC 2.2.1.1), encoded by k141_51_73 or k141_51_74 or k141_74_119 or (k141_51_73 and k141_51_74).
- Alpha-D-Ribose 5-phosphate + D-Xylulose 5-phosphate <=> Glyceraldehyde 3-phosphate + Sedoheptulose 7-phosphate in the cytosol. Transketolase (EC 2.2.1.1), encoded by k141_51_73 or k141_51_74 or k141_74_119 or (k141_51_73 and k141_51_74).
- ATP + Sedoheptulose 7-phosphate => ADP + H+ + Sedoheptulose 1,7-bisphosphate in the cytosol. Phosphofructokinase (s7p) (EC 2.7.1.11), encoded by k141_29_252 or k141_63_152.
- H2O + Sedoheptulose 1,7-bisphosphate => Phosphate + Sedoheptulose 7-phosphate in the cytosol. Sedoheptulose-bisphosphatase (EC 3.1.3.11, 3.1.3.37), encoded by k141_86_56.
- 6-Phospho-D-gluconate + NADP+ => CO2 + NADPH + D-Ribulose 5-phosphate in the cytosol. Phosphogluconate dehydrogenase (EC 1.1.1.351, 1.1.1.44), encoded by k141_109_175.
- D-Ribulose 5-phosphate <=> D-Xylulose 5-phosphate in the cytosol. Ribulose 5-phosphate 3-epimerase (EC 5.1.3.1), encoded by k141_33_17.
- Alpha-D-Ribose 5-phosphate <=> D-Ribulose 5-phosphate in the cytosol. Ribose-5-phosphate isomerase (EC 5.3.1.6), encoded by k141_74_118.
- D-Glucose 6-phosphate <=> Beta D glucose 6 phosphate in the cytosol. Glucose 6 phosphate isomerase (EC 5.1.3.15, 5.3.1.9), encoded by k141_31_13.
- Beta D glucose 6 phosphate + NADP+ => 6-phospho-D-glucono-1,5-lactone + H+ + NADPH in the cytosol. Beta-D-Glucose-6-phosphate NADP+ 1-oxoreductase (EC 1.1.1.363, 1.1.1.49), encoded by k141_109_176.

Genes: k141_126_92, k141_77_55, k141_109_176, k141_31_13, k141_109_175, k141_29_252, k141_63_152, k141_109_177, k141_29_17, k141_31_2, k141_33_17, k141_74_118, k141_86_56, k141_36_105, k141_51_73, k141_51_74, k141_74_119